Path2Models BMID000000142219: Reactions with no subsystem
Organism: Bifidobacterium thermophilum RBL67
18 reactions and 21 genes.

1. succinate:acceptor oxidoreductase, EC 1.3.99.1
   AH2 + fumarate(2-) ⇌ succinate(2-) + an oxidized electron acceptor  (intracellular)
   Genes: D805_0780 or D805_0781
   KEGG R00412

2. O3-acetyl-L-serine:thiosulfate 2-amino-2-carboxyethyltransferase (reducing, L-cysteine-forming), EC 2.5.1.47, 2.5.1.49, 4.2.99.8
   H(+) + thioredoxin + trioxidosulfanidosulfate(1-) + O-acetyl-L-serine zwitterion ⇌ thioredoxin disulfide + acetate + L-cysteine zwitterion + HSO(3)(-)  (intracellular)
   Genes: D805_0513 or D805_0787 or D805_1412
   KEGG R04859

3. citrate oxaloacetate-lyase (forming acetate from the pro-S carboxymethyl group of citrate), EC 4.1.3.6
   citrate ⇌ acetate + oxaloacetate  (intracellular)
   Genes: D805_1275
   KEGG R00362

4. R07462, EC 2.7.7.73
   C15814 ⇌ C15815  (intracellular)
   Genes: D805_0147
   KEGG R07462

5. R07465
   2-iminoacetate + C15815 + L-tyrosine zwitterion ⇌ 4-methyl-5-(2-phosphonatooxyethyl)thiazole(2-)  (intracellular)
   Genes: D805_0146
   KEGG R07465

6. R07464
   4-methyl-5-(2-phosphonatooxyethyl)thiazole(2-) ⇌ C15815 + 1-deoxy-D-xylulose 5-phosphate(2-) + L-tyrosine zwitterion  (intracellular)
   Genes: D805_0146
   KEGG R07464

7. Cystathionine L-homocysteine-lyase (deaminating), EC 4.4.1.8
   H2O + cystathionine ⇌ homocysteine zwitterion + NH4(+) + pyruvate  (intracellular)
   Genes: D805_0027 or D805_0510
   KEGG R01285

8. 2-Acetolactate pyruvate-lyase (carboxylating), EC 2.2.1.6
   pyruvate + 2-Hydroxyethyl-ThPP ⇌ H(+) + 2-acetyllactate + Thiamine diphosphate  (intracellular)
   Genes: D805_0307 or D805_0308
   KEGG R03050, R04672

9. pyruvate:NAD+ 2-oxidoreductase (CoA-acetylating), EC 1.2.1.-, 1.2.1.51, 1.2.4.1, 1.8.1.4, 2.3.1.12
   CoA + pyruvate + NAD(+) ⇌ NADH(2-) + CO(2) + acetyl-CoA(4-)  (intracellular)
   Genes: D805_0768 or D805_1779
   KEGG R00209

10. Acetyl-CoA:carbon-dioxide ligase (ADP-forming), EC 6.4.1.2
   acetyl-CoA(4-) + Carboxybiotin-carboxyl-carrier protein ⇌ malonyl-CoA(5-) + Holo-[carboxylase]  (intracellular)
   Genes: D805_1223 or D805_1520
   KEGG R04386

11. biotin-carboxyl-carrier-protein:carbon-dioxide ligase (ADP-forming), EC 6.3.4.14
   ATP + bicarbonate + Holo-[carboxylase] ⇌ Carboxybiotin-carboxyl-carrier protein + ADP + phosphate  (intracellular)
   Genes: D805_1223 or D805_1520
   KEGG R04385

12. 2-Oxoglutarate dehydrogenase complex, EC 1.2.1.52, 1.2.4.2, 1.8.1.4, 2.3.1.61
   CoA + 2-oxoglutarate + NAD(+) ⇌ NADH(2-) + CO(2) + succinyl-CoA(5-)  (intracellular)
   Genes: D805_1779
   KEGG R08549

13. 2-oxoglutarate:[dihydrolipoyllysine-residue succinyltransferase]-lipoyllysine 2-oxidoreductase (decarboxylating, acceptor-succinylating), EC 1.2.4.2
   2 H(+) + 2-oxoglutarate + Enzyme N6-(lipoyl)lysine ⇌ CO(2) + [Dihydrolipoyllysine-residue succinyltransferase] S-succinyldihydrolipoyllysine  (intracellular)
   Genes: D805_1779
   KEGG R01700

14. RXN-13158.c, EC 1.1.1.85
   NAD(+) + (2R,3S)-3-isopropylmalate(2-) ⇌ NADH(2-) + CO(2) + 4-methyl-2-oxopentanoate  (intracellular)
   Genes: D805_0426
   KEGG R10052

15. L-Histidinol:NAD+ oxidoreductase, EC 1.1.1.23
   3 H(+) + 2 NADH(2-) + L-histidine zwitterion ⇌ L-histidinol(1+) + H2O + 2 NAD(+)  (intracellular)
   Genes: D805_0585
   KEGG R01158

16. citrate hydroxymutase, EC 4.2.1.3
   isocitrate(3-) ⇌ citrate  (intracellular)
   Genes: D805_0711
   KEGG R01324

17. 3-isopropylmalate dehydratase, EC 4.2.1.33
   (2S)-2-isopropylmalate(2-) ⇌ (2R,3S)-3-isopropylmalate(2-)  (intracellular)
   Genes: D805_0264 or D805_0265
   KEGG R10170

18. BIOMASS_REACTION
   glycine + L-tyrosine zwitterion + L-aspartate(1-) + L-lysinium(1+) + L-threonine zwitterion + L-isoleucine zwitterion + L-leucine zwitterion + L-valine zwitterion + L-argininium(1+) + L-asparagine zwitterion + glutamate(1-) + L-glutamine zwitterion + L-proline + L-histidine zwitterion + L-alanine zwitterion + L-serine + L-cysteine zwitterion + L-methionine zwitterion + L-phenylalanine + L-tryptophan zwitterion + AMP + GMP(3-) + CMP + UMP(2-) + dAMP + dGMP(2-) + dCMP(2-) + dTMP + glycogen + ATP → ADP + phosphate + biomass  (biomass)

Genes: D805_0780, D805_0781, D805_1223, D805_1520, D805_0513, D805_0787, D805_1412, D805_0307, D805_0308, D805_0146, D805_0147, D805_0027, D805_0510, D805_0711, D805_0768, D805_1779, D805_1275, D805_0426, D805_0264, D805_0265, D805_0585